Vitamin B6 metabolism in Streptococcus equi subsp. zooepidemicus (strain ATCC 35246 / C74-63)
Subsystem of Path2Models BMID000000142687, a genome-scale metabolic model of Streptococcus equi subsp. zooepidemicus (strain ATCC 35246 / C74-63). It holds 7 reactions and 3 genes.
The model assigns no subsystems; reactions are grouped by the KEGG pathway of their KEGG reaction, so a group may be only a fragment of its pathway. Arrows are two-way because the pipeline did not curate directions.

reaction | equation | compartment | EC | gene rule | PMID
ATP:pyridoxal 5'-phosphotransferase | H(+) + pyridoxamine 5'-phosphate(1-) + ADP ⇌ ATP + pyridoxaminium(1+) | intracellular | 2.7.1.35 | SeseC_01247 or SeseC_02331 | -
pyridoxamine-5'-phosphate phosphohydrolase | H2O + pyridoxamine 5'-phosphate(1-) ⇌ pyridoxaminium(1+) + phosphate | intracellular | 3.1.3.74 | SeseC_01247 or SeseC_02331 | -
ATP:pyridoxine 5'-phosphotransferase | H(+) + pyridoxine 5'-phosphate(2-) + ADP ⇌ ATP + pyridoxine | intracellular | 2.7.1.-, 2.7.1.35 | SeseC_01247 or SeseC_02331 | -
pyridoxine-5'-phosphate phosphohydrolase | H2O + pyridoxine 5'-phosphate(2-) ⇌ pyridoxine + phosphate | intracellular | 3.1.3.74 | SeseC_01247 or SeseC_02331 | -
O-Phospho-4-hydroxy-L-threonine phospho-lyase (adding water) | H2O + 4-(phosphonooxy)-L-threonine ⇌ 4-hydroxy-L-threonine + phosphate | intracellular | 4.2.3.1 | SeseC_00056 | -
ATP:pyridoxal 5'-phosphotransferase | H(+) + pyridoxal 5'-phosphate + ADP ⇌ ATP + pyridoxal | intracellular | 2.7.1.35 | SeseC_01247 or SeseC_02331 | -
pyridoxal-5'-phosphate phosphohydrolase | pyridoxal + phosphate ⇌ pyridoxal 5'-phosphate + H2O | intracellular | 3.1.3.74 | SeseC_01247 or SeseC_02331 | -

Genes: SeseC_01247, SeseC_02331, SeseC_00056